Model Exported from COBRA Toolbox (emilpaulitz/PCM): fatty acid synthesis
Organism: an organism or community that the file does not name
42 reactions and 71 genes.

1. A-CoA carboxylase (ACoAC_h), EC 6.4.1.2
   Adenosine 5-triphosphate + [FA0705] CoA 2:0 [Acetyl coenzyme A] + Bicarbonate → Adenosine 5-diphosphate + Orthophosphate + H+, proton + [FA0705] CoA 3:1;O2 [Malonyl-Coenzyme A]  (chloroplast)
   Genes: (AtCg00500 and At2g38040 and At5g15530 and (lcl_NC_055996.1_prot_XP_042403887.1_2912 or lcl_NC_055996.1_prot_XP_042403888.1_2913)) or (AtCg00500 and At2g38040 and At5g16390 and (lcl_NC_055996.1_prot_XP_042403887.1_2912 or lcl_NC_055996.1_prot_XP_042403888.1_2913))

2. enoyl-(acyl carrier protein) reductase (ENR_NADH_h1), EC 1.3.1.9
   Nicotinamide adenine dinucleotide - reduced + H+, proton + [FA0706] 4:1(2E)-acp [But-2-enoyl-(acyl-carrier-protein)] → Nicotinamide adenine dinucleotide + [FA0706] 4:0-acp [Butyryl-(acyl-carrier-protein)]  (chloroplast)
   Genes: LOC121992087 or LOC121996022 or lcl_NC_055988.1_prot_XP_042459603.1_4774 or lcl_NC_055988.1_prot_XP_042459604.1_4775 or lcl_NC_055988.1_prot_XP_042459605.1_4776 or lcl_NC_055989.1_prot_XP_042465080.1_4893 or lcl_NC_055989.1_prot_XP_042465082.1_4894 or lcl_NC_055991.1_prot_XP_042472093.1_1199 or lcl_NC_055992.1_prot_XP_042380123.1_2195 or lcl_NC_055996.1_prot_XP_042400845.1_1004 or lcl_NC_056003.1_prot_XP_042436932.1_1475 or lcl_NC_056005.1_prot_XP_042444029.1_1555

3. ketoacyl-(ACP) synthase I (KASI_h1), EC 2.3.1.41
   H+, proton + Malonyl-acyl-carrier-protein + [FA0706] 4:0-acp [Butyryl-(acyl-carrier-protein)] → CO2, carbon dioxide + holo-[acyl-carrier-protein] + [FA0706] 6:1;O-acp [3-Oxohexanoyl-(acyl-carrier-protein)]  (chloroplast)
   Genes: LOC121988417 or LOC121997302 or LOC122010307 or LOC122032228 or LOC122034667
   Evidence: PMID 21081696

4. malonyl-CoA:[acyl-carrier-protein] S-malonyltransferase (R01626), EC 2.3.1.39, 2.3.1.85, 2.3.1.86, 2.3.1.-
   [FA0705] CoA 3:1;O2 [Malonyl-Coenzyme A] + holo-[acyl-carrier-protein] ⇌ Coenzyme A + Malonyl-acyl-carrier-protein  (chloroplast)

5. ketoacyl-(ACP) synthase I (KASI_h2), EC 2.3.1.41
   H+, proton + Malonyl-acyl-carrier-protein + [FA0706] 6:0-acp [Hexanoyl-(acyl-carrier-protein)] → CO2, carbon dioxide + holo-[acyl-carrier-protein] + [FA0706] 8:1;O-acp [3-Oxooctanoyl-(acyl-carrier-protein)]  (chloroplast)
   Genes: LOC121988417 or LOC121997302 or LOC122010307 or LOC122032228 or LOC122034667
   Evidence: PMID 21081696

6. Acyl-[acyl-carrier-protein]:malonyl-[acyl-carrier-protein] C-acyltransferase (decarboxylating) (R04355), EC 2.3.1.41
   H+, proton + Malonyl-acyl-carrier-protein + Acetyl-[acyl-carrier protein] ⇌ CO2, carbon dioxide + holo-[acyl-carrier-protein] + [FA0706] 4:0-acp [Acetoacetyl-(acyl-carrier-protein)]  (chloroplast)
   Genes: LOC121988417 or LOC121997302 or LOC122010307 or LOC122032228 or LOC122034667

7. 3-oxoacyl-(acyl-carrier-protein) reductase (KAR_h1), EC 1.1.1.100
   Nicotinamide adenine dinucleotide phosphate - reduced + H+, proton + [FA0706] 4:0-acp [Acetoacetyl-(acyl-carrier-protein)] → Nicotinamide adenine dinucleotide phosphate + [FA0706] 4:0;3OH-acp [(3R)-3-Hydroxybutanoyl-(acyl-carrier-protein)]  (chloroplast)
   Genes: LOC122010406 or LOC122016976 or LOC122041929 or LOC122046451

8. 3-hydroxyacyl-(acyl-carrier-protein) dehydratase (HAD_h1), EC 4.2.1.59
   [FA0706] 4:0;3OH-acp [(3R)-3-Hydroxybutanoyl-(acyl-carrier-protein)] → H2O, water + [FA0706] 4:1(2E)-acp [But-2-enoyl-(acyl-carrier-protein)]  (chloroplast)
   Genes: LOC121971997 or LOC121977020 or LOC122055655 or lcl_NC_055991.1_prot_XP_042473125.1_582
   Evidence: PMID 19101548

9. decanoyl-[acyl-carrier protein] hydrolase (R08158), EC 3.1.2.21
   H2O, water + [FA0706] 10:0-acp [Decanoyl-(acyl-carrier-protein)] ⇌ H+, proton + holo-[acyl-carrier-protein] + Decanoic acid  (chloroplast)
   Genes: LOC121991719 or LOC121995611 or LOC122027139 or LOC122029552 or LOC122031787 or LOC122034220

10. enoyl-(acyl carrier protein) reductase (ENR_NADH_h2), EC 1.3.1.9
   Nicotinamide adenine dinucleotide - reduced + H+, proton + [FA0706] 6:1(2E)-acp [trans-Hex-2-enoyl-(acyl-carrier-protein)] → Nicotinamide adenine dinucleotide + [FA0706] 6:0-acp [Hexanoyl-(acyl-carrier-protein)]  (chloroplast)
   Genes: LOC121992087 or LOC121996022 or lcl_NC_055988.1_prot_XP_042459603.1_4774 or lcl_NC_055988.1_prot_XP_042459604.1_4775 or lcl_NC_055988.1_prot_XP_042459605.1_4776 or lcl_NC_055989.1_prot_XP_042465080.1_4893 or lcl_NC_055989.1_prot_XP_042465082.1_4894 or lcl_NC_055991.1_prot_XP_042472093.1_1199 or lcl_NC_055992.1_prot_XP_042380123.1_2195 or lcl_NC_055996.1_prot_XP_042400845.1_1004 or lcl_NC_056003.1_prot_XP_042436932.1_1475 or lcl_NC_056005.1_prot_XP_042444029.1_1555

11. enoyl-(acyl carrier protein) reductase (ENR_NADH_h3), EC 1.3.1.9
   Nicotinamide adenine dinucleotide - reduced + H+, proton + [FA0706] 8:1(2E)-acp [trans-Oct-2-enoyl-(acyl-carrier-protein)] → Nicotinamide adenine dinucleotide + [FA0706] 8:0-acp [Octanoyl-(acyl-carrier-protein)]  (chloroplast)
   Genes: LOC121992087 or LOC121996022 or lcl_NC_055988.1_prot_XP_042459603.1_4774 or lcl_NC_055988.1_prot_XP_042459604.1_4775 or lcl_NC_055988.1_prot_XP_042459605.1_4776 or lcl_NC_055989.1_prot_XP_042465080.1_4893 or lcl_NC_055989.1_prot_XP_042465082.1_4894 or lcl_NC_055991.1_prot_XP_042472093.1_1199 or lcl_NC_055992.1_prot_XP_042380123.1_2195 or lcl_NC_055996.1_prot_XP_042400845.1_1004 or lcl_NC_056003.1_prot_XP_042436932.1_1475 or lcl_NC_056005.1_prot_XP_042444029.1_1555

12. ketoacyl-(ACP) synthase I (KASI_h3), EC 2.3.1.41
   H+, proton + Malonyl-acyl-carrier-protein + [FA0706] 8:0-acp [Octanoyl-(acyl-carrier-protein)] → CO2, carbon dioxide + holo-[acyl-carrier-protein] + [FA0706] 10:1;O-acp [3-Oxodecanoyl-(acyl-carrier-protein)]  (chloroplast)
   Genes: LOC121988417 or LOC121997302 or LOC122010307 or LOC122032228 or LOC122034667
   Evidence: PMID 21081696

13. dodecanoyl-[acyl-carrier-protein] hydrolase (R04014), EC 3.1.2.21
   H2O, water + [FA0706] 12:0-acp [Lauroyl-(acyl-carrier-protein)] ⇌ H+, proton + holo-[acyl-carrier-protein] + Dodecanoic acid  (chloroplast)
   Genes: LOC121991719 or LOC121995611 or LOC122027139 or LOC122029552 or LOC122031787 or LOC122034220

14. enoyl-(acyl carrier protein) reductase (ENR_NADH_h4), EC 1.3.1.9
   Nicotinamide adenine dinucleotide - reduced + H+, proton + [FA0706] 10:1(2E)-acp [10:1(2E)-acp [trans-Dec-2-enoyl-(acyl-carrier-protein)]] → Nicotinamide adenine dinucleotide + [FA0706] 10:0-acp [Decanoyl-(acyl-carrier-protein)]  (chloroplast)
   Genes: LOC121992087 or LOC121996022 or lcl_NC_055988.1_prot_XP_042459603.1_4774 or lcl_NC_055988.1_prot_XP_042459604.1_4775 or lcl_NC_055988.1_prot_XP_042459605.1_4776 or lcl_NC_055989.1_prot_XP_042465080.1_4893 or lcl_NC_055989.1_prot_XP_042465082.1_4894 or lcl_NC_055991.1_prot_XP_042472093.1_1199 or lcl_NC_055992.1_prot_XP_042380123.1_2195 or lcl_NC_055996.1_prot_XP_042400845.1_1004 or lcl_NC_056003.1_prot_XP_042436932.1_1475 or lcl_NC_056005.1_prot_XP_042444029.1_1555

15. ketoacyl-(ACP) synthase I (KASI_h4), EC 2.3.1.41
   H+, proton + Malonyl-acyl-carrier-protein + [FA0706] 10:0-acp [Decanoyl-(acyl-carrier-protein)] → CO2, carbon dioxide + holo-[acyl-carrier-protein] + [FA0706] 12:1;O-acp [3-Oxododecanoyl-(acyl-carrier-protein)]  (chloroplast)
   Genes: LOC121988417 or LOC121997302 or LOC122010307 or LOC122032228 or LOC122034667
   Evidence: PMID 21081696

16. octanoyl-[acyl-carrier protein] hydrolase (R08157), EC 3.1.2.21
   H2O, water + [FA0706] 8:0-acp [Octanoyl-(acyl-carrier-protein)] ⇌ holo-[acyl-carrier-protein] + Octanoic acid  (chloroplast)
   Genes: LOC121991719 or LOC121995611 or LOC122027139 or LOC122029552 or LOC122031787 or LOC122034220

17. 3-oxoacyl-(acyl-carrier-protein) reductase (KAR_h5), EC 1.1.1.100
   Nicotinamide adenine dinucleotide phosphate - reduced + H+, proton + [FA0706] 12:1;O-acp [3-Oxododecanoyl-(acyl-carrier-protein)] → Nicotinamide adenine dinucleotide phosphate + [FA0706] 12:0;O-acp [(R)-3-Hydroxydodecanoyl-(acyl-carrier-protein)]  (chloroplast)
   Genes: LOC122010406 or LOC122016976 or LOC122041929 or LOC122046451

18. 3-hydroxyacyl-(acyl-carrier-protein) dehydratase (HAD_h5), EC 4.2.1.59
   [FA0706] 12:0;O-acp [(R)-3-Hydroxydodecanoyl-(acyl-carrier-protein)] → H2O, water + [FA0706] 12:1(2E)-acp [trans-Dodec-2-enoyl-(acyl-carrier-protein)]  (chloroplast)
   Genes: LOC121971997 or LOC121977020 or LOC122055655 or lcl_NC_055991.1_prot_XP_042473125.1_582
   Evidence: PMID 19101548

19. hexadecanoyl-[acyl-carrier protein],reduced-ferredoxin:oxygen oxidoreductase (9,10 cis-dehydrogenating) (R08161), EC 1.14.19.2
   O2, oxygen + 2 H+, proton + 2 Reduced ferredoxin + [FA0706] 16:0-acp [Hexadecanoyl-[acyl-carrier-protein]] ⇌ 2 H2O, water + 2 Oxidized ferredoxin + Hexadecenoyl-[acyl-carrier protein]  (chloroplast)
   Genes: LOC121967818 or LOC121969239 or LOC121973050 or LOC121974355 or LOC121980862 or LOC121984735 or LOC121990492 or LOC121997466 or LOC122007319 or LOC122053040 or lcl_NC_055990.1_prot_XP_042468387.1_761 or lcl_NC_055990.1_prot_XP_042470823.1_3730 or lcl_NC_055991.1_prot_XP_042374225.1_3995 or lcl_NC_055991.1_prot_XP_042473257.1_723 or lcl_NC_055991.1_prot_XP_042473258.1_724 or lcl_NC_055992.1_prot_XP_042375155.1_192 or lcl_NC_055992.1_prot_XP_042378209.1_3770 or lcl_NC_055992.1_prot_XP_042379616.1_5357 or lcl_NC_055992.1_prot_XP_042380562.1_191 or lcl_NC_055993.1_prot_XP_042381306.1_134 or lcl_NC_055993.1_prot_XP_042381307.1_136 or lcl_NC_055993.1_prot_XP_042384649.1_4005 or lcl_NC_055993.1_prot_XP_042385526.1_4967 or lcl_NC_055994.1_prot_XP_042389049.1_1710 or lcl_NC_055994.1_prot_XP_042389050.1_1711 or lcl_NC_055995.1_prot_XP_042393784.1_1834 or lcl_NC_055995.1_prot_XP_042393785.1_1835

20. enoyl-(acyl carrier protein) reductase (ENR_NADH_h5), EC 1.3.1.9
   Nicotinamide adenine dinucleotide - reduced + H+, proton + [FA0706] 12:1(2E)-acp [trans-Dodec-2-enoyl-(acyl-carrier-protein)] → Nicotinamide adenine dinucleotide + [FA0706] 12:0-acp [Lauroyl-(acyl-carrier-protein)]  (chloroplast)
   Genes: LOC121992087 or LOC121996022 or lcl_NC_055988.1_prot_XP_042459603.1_4774 or lcl_NC_055988.1_prot_XP_042459604.1_4775 or lcl_NC_055988.1_prot_XP_042459605.1_4776 or lcl_NC_055989.1_prot_XP_042465080.1_4893 or lcl_NC_055989.1_prot_XP_042465082.1_4894 or lcl_NC_055991.1_prot_XP_042472093.1_1199 or lcl_NC_055992.1_prot_XP_042380123.1_2195 or lcl_NC_055996.1_prot_XP_042400845.1_1004 or lcl_NC_056003.1_prot_XP_042436932.1_1475 or lcl_NC_056005.1_prot_XP_042444029.1_1555

21. ketoacyl-(ACP) synthase I (KASI_h5), EC 2.3.1.41
   H+, proton + Malonyl-acyl-carrier-protein + [FA0706] 12:0-acp [Lauroyl-(acyl-carrier-protein)] → CO2, carbon dioxide + holo-[acyl-carrier-protein] + [FA0706] 14:1;O-acp [3-Oxotetradecanoyl-(acyl-carrier-protein)]  (chloroplast)
   Genes: LOC121988417 or LOC121997302 or LOC122010307 or LOC122032228 or LOC122034667
   Evidence: PMID 21081696

22. 3-oxoacyl-(acyl-carrier-protein) reductase (KAR_h6), EC 1.1.1.100
   Nicotinamide adenine dinucleotide phosphate - reduced + H+, proton + [FA0706] 14:1;O-acp [3-Oxotetradecanoyl-(acyl-carrier-protein)] → Nicotinamide adenine dinucleotide phosphate + [FA0706] 14:0;O-acp [(3R)-3-Hydroxytetradecanoyl-(acyl-carrier-protein)]  (chloroplast)
   Genes: LOC122010406 or LOC122016976 or LOC122041929 or LOC122046451

23. 3-hydroxyacyl-(acyl-carrier-protein) dehydratase (HAD_h6), EC 4.2.1.59
   [FA0706] 14:0;O-acp [(3R)-3-Hydroxytetradecanoyl-(acyl-carrier-protein)] → H2O, water + [FA0706] 14:1(2E)-acp [trans-Tetradec-2-enoyl-(acyl-carrier-protein)]  (chloroplast)
   Genes: LOC121971997 or LOC121977020 or LOC122055655 or lcl_NC_055991.1_prot_XP_042473125.1_582
   Evidence: PMID 19101548

24. enoyl-(acyl carrier protein) reductase (ENR_NADH_h6), EC 1.3.1.9
   Nicotinamide adenine dinucleotide - reduced + H+, proton + [FA0706] 14:1(2E)-acp [trans-Tetradec-2-enoyl-(acyl-carrier-protein)] → Nicotinamide adenine dinucleotide + [FA0706] 14:0-acp [Tetradecanoyl-(acyl-carrier-protein)]  (chloroplast)
   Genes: LOC121992087 or LOC121996022 or lcl_NC_055988.1_prot_XP_042459603.1_4774 or lcl_NC_055988.1_prot_XP_042459604.1_4775 or lcl_NC_055988.1_prot_XP_042459605.1_4776 or lcl_NC_055989.1_prot_XP_042465080.1_4893 or lcl_NC_055989.1_prot_XP_042465082.1_4894 or lcl_NC_055991.1_prot_XP_042472093.1_1199 or lcl_NC_055992.1_prot_XP_042380123.1_2195 or lcl_NC_055996.1_prot_XP_042400845.1_1004 or lcl_NC_056003.1_prot_XP_042436932.1_1475 or lcl_NC_056005.1_prot_XP_042444029.1_1555

25. ketoacyl-(ACP) synthase I (KASI_h6), EC 2.3.1.41
   H+, proton + Malonyl-acyl-carrier-protein + [FA0706] 14:0-acp [Tetradecanoyl-(acyl-carrier-protein)] → CO2, carbon dioxide + holo-[acyl-carrier-protein] + [FA0706] 16:1;O-acp [3-Oxohexadecanoyl-(acyl-carrier-protein)]  (chloroplast)
   Genes: LOC121988417 or LOC121997302 or LOC122010307 or LOC122032228 or LOC122034667
   Evidence: PMID 21081696

26. 3-oxoacyl-(acyl-carrier-protein) reductase (KAR_h7), EC 1.1.1.100
   Nicotinamide adenine dinucleotide phosphate - reduced + H+, proton + [FA0706] 16:1;O-acp [3-Oxohexadecanoyl-(acyl-carrier-protein)] → Nicotinamide adenine dinucleotide phosphate + [FA0706] 16:0;O-acp [(3R)-3-Hydroxypalmitoyl-(acyl-carrier-protein)]  (chloroplast)
   Genes: LOC122010406 or LOC122016976 or LOC122041929 or LOC122046451

27. 3-hydroxyacyl-(acyl-carrier-protein) dehydratase (HAD_h7), EC 4.2.1.59
   [FA0706] 16:0;O-acp [(3R)-3-Hydroxypalmitoyl-(acyl-carrier-protein)] → H2O, water + [FA0706] 16:1(2E)-acp [trans-Hexadec-2-enoyl-(acyl-carrier-protein)]  (chloroplast)
   Genes: LOC121971997 or LOC121977020 or LOC122055655 or lcl_NC_055991.1_prot_XP_042473125.1_582
   Evidence: PMID 19101548

28. enoyl-(acyl carrier protein) reductase (ENR_NADH_h7), EC 1.3.1.9
   Nicotinamide adenine dinucleotide - reduced + H+, proton + [FA0706] 16:1(2E)-acp [trans-Hexadec-2-enoyl-(acyl-carrier-protein)] → Nicotinamide adenine dinucleotide + [FA0706] 16:0-acp [Hexadecanoyl-[acyl-carrier-protein]]  (chloroplast)
   Genes: LOC121992087 or LOC121996022 or lcl_NC_055988.1_prot_XP_042459603.1_4774 or lcl_NC_055988.1_prot_XP_042459604.1_4775 or lcl_NC_055988.1_prot_XP_042459605.1_4776 or lcl_NC_055989.1_prot_XP_042465080.1_4893 or lcl_NC_055989.1_prot_XP_042465082.1_4894 or lcl_NC_055991.1_prot_XP_042472093.1_1199 or lcl_NC_055992.1_prot_XP_042380123.1_2195 or lcl_NC_055996.1_prot_XP_042400845.1_1004 or lcl_NC_056003.1_prot_XP_042436932.1_1475 or lcl_NC_056005.1_prot_XP_042444029.1_1555

29. ketoacyl-(ACP) synthase II (KASII_h), EC 2.3.1.179
   H+, proton + Malonyl-acyl-carrier-protein + [FA0706] 16:0-acp [Hexadecanoyl-[acyl-carrier-protein]] → CO2, carbon dioxide + holo-[acyl-carrier-protein] + [FA0706] 18:1;O-acp [3-Oxostearoyl-(acyl-carrier-protein)]  (chloroplast)
   Genes: LOC121988417 or LOC121997302 or LOC122010307 or LOC122016630 or LOC122018560 or LOC122020023 or LOC122023646 or LOC122025729 or LOC122032228 or LOC122034667

30. 3-oxoacyl-(acyl-carrier-protein) reductase (KAR_h8), EC 1.1.1.100
   Nicotinamide adenine dinucleotide phosphate - reduced + H+, proton + [FA0706] 18:1;O-acp [3-Oxostearoyl-(acyl-carrier-protein)] → Nicotinamide adenine dinucleotide phosphate + [FA0706] 18:0;O-acp [(R)-3-Hydroxyoctadecanoyl-(acyl-carrier-protein)]  (chloroplast)
   Genes: LOC122010406 or LOC122016976 or LOC122041929 or LOC122046451

31. 3-hydroxyacyl-(acyl-carrier-protein) dehydratase (HAD_h8), EC 4.2.1.59
   [FA0706] 18:0;O-acp [(R)-3-Hydroxyoctadecanoyl-(acyl-carrier-protein)] → H2O, water + [FA0706] 18:1(2E)-acp [trans-Octadec-2-enoyl-(acyl-carrier-protein)]  (chloroplast)
   Genes: LOC121971997 or LOC121977020 or LOC122055655 or lcl_NC_055991.1_prot_XP_042473125.1_582
   Evidence: PMID 19101548

32. enoyl-(acyl carrier protein) reductase (ENR_NADH_h8), EC 1.3.1.9
   Nicotinamide adenine dinucleotide - reduced + H+, proton + [FA0706] 18:1(2E)-acp [trans-Octadec-2-enoyl-(acyl-carrier-protein)] → Nicotinamide adenine dinucleotide + [FA0706] 18:0-acp [Stearoyl-(acyl-carrier-protein)]  (chloroplast)
   Genes: LOC121992087 or LOC121996022 or lcl_NC_055988.1_prot_XP_042459603.1_4774 or lcl_NC_055988.1_prot_XP_042459604.1_4775 or lcl_NC_055988.1_prot_XP_042459605.1_4776 or lcl_NC_055989.1_prot_XP_042465080.1_4893 or lcl_NC_055989.1_prot_XP_042465082.1_4894 or lcl_NC_055991.1_prot_XP_042472093.1_1199 or lcl_NC_055992.1_prot_XP_042380123.1_2195 or lcl_NC_055996.1_prot_XP_042400845.1_1004 or lcl_NC_056003.1_prot_XP_042436932.1_1475 or lcl_NC_056005.1_prot_XP_042444029.1_1555

33. stearoyl-(acyl-carrier-protein) 9-desaturase (SAD_h), EC 1.14.19.2
   O2, oxygen + 2 H+, proton + 2 Reduced ferredoxin + [FA0706] 18:0-acp [Stearoyl-(acyl-carrier-protein)] → 2 H2O, water + 2 Oxidized ferredoxin + [FA0706] 18:1(9Z)-acp [Oleoyl-(acyl-carrier-protein)]  (chloroplast)
   Genes: LOC121967818 or LOC121969239 or LOC121973050 or LOC121974355 or LOC121980862 or LOC121984735 or LOC121990492 or LOC121997466 or LOC122007319 or LOC122053040 or lcl_NC_055990.1_prot_XP_042468387.1_761 or lcl_NC_055990.1_prot_XP_042470823.1_3730 or lcl_NC_055991.1_prot_XP_042374225.1_3995 or lcl_NC_055991.1_prot_XP_042473257.1_723 or lcl_NC_055991.1_prot_XP_042473258.1_724 or lcl_NC_055992.1_prot_XP_042375155.1_192 or lcl_NC_055992.1_prot_XP_042378209.1_3770 or lcl_NC_055992.1_prot_XP_042379616.1_5357 or lcl_NC_055992.1_prot_XP_042380562.1_191 or lcl_NC_055993.1_prot_XP_042381306.1_134 or lcl_NC_055993.1_prot_XP_042381307.1_136 or lcl_NC_055993.1_prot_XP_042384649.1_4005 or lcl_NC_055993.1_prot_XP_042385526.1_4967 or lcl_NC_055994.1_prot_XP_042389049.1_1710 or lcl_NC_055994.1_prot_XP_042389050.1_1711 or lcl_NC_055995.1_prot_XP_042393784.1_1834 or lcl_NC_055995.1_prot_XP_042393785.1_1835
   Evidence: PMID 17072561

34. 3-oxoacyl-(acyl-carrier-protein) reductase (KAR_h2), EC 1.1.1.100
   Nicotinamide adenine dinucleotide phosphate - reduced + H+, proton + [FA0706] 6:1;O-acp [3-Oxohexanoyl-(acyl-carrier-protein)] → Nicotinamide adenine dinucleotide phosphate + [FA0706] 6:0;O-acp [(R)-3-Hydroxyhexanoyl-(acyl-carrier-protein)]  (chloroplast)
   Genes: LOC122010406 or LOC122016976 or LOC122041929 or LOC122046451

35. 3-hydroxyacyl-(acyl-carrier-protein) dehydratase (HAD_h2), EC 4.2.1.59
   [FA0706] 6:0;O-acp [(R)-3-Hydroxyhexanoyl-(acyl-carrier-protein)] → H2O, water + [FA0706] 6:1(2E)-acp [trans-Hex-2-enoyl-(acyl-carrier-protein)]  (chloroplast)
   Genes: LOC121971997 or LOC121977020 or LOC122055655 or lcl_NC_055991.1_prot_XP_042473125.1_582
   Evidence: PMID 19101548

36. 3-oxoacyl-(acyl-carrier-protein) reductase (KAR_h3), EC 1.1.1.100
   Nicotinamide adenine dinucleotide phosphate - reduced + H+, proton + [FA0706] 8:1;O-acp [3-Oxooctanoyl-(acyl-carrier-protein)] → Nicotinamide adenine dinucleotide phosphate + [FA0706] 8:1;O-acp [(3R)-3-Hydroxyoctanoyl-(acyl-carrier-protein)]  (chloroplast)
   Genes: LOC122010406 or LOC122016976 or LOC122041929 or LOC122046451

37. 3-hydroxyacyl-(acyl-carrier-protein) dehydratase (HAD_h3), EC 4.2.1.59
   [FA0706] 8:1;O-acp [(3R)-3-Hydroxyoctanoyl-(acyl-carrier-protein)] → H2O, water + [FA0706] 8:1(2E)-acp [trans-Oct-2-enoyl-(acyl-carrier-protein)]  (chloroplast)
   Genes: LOC121971997 or LOC121977020 or LOC122055655 or lcl_NC_055991.1_prot_XP_042473125.1_582
   Evidence: PMID 19101548

38. 3-oxoacyl-(acyl-carrier-protein) reductase (KAR_h4), EC 1.1.1.100
   Nicotinamide adenine dinucleotide phosphate - reduced + H+, proton + [FA0706] 10:1;O-acp [3-Oxodecanoyl-(acyl-carrier-protein)] → Nicotinamide adenine dinucleotide phosphate + [FA0706] 10:0;O-acp [(R)-3-Hydroxydecanoyl-(acyl-carrier-protein)]  (chloroplast)
   Genes: LOC122010406 or LOC122016976 or LOC122041929 or LOC122046451

39. 3-hydroxyacyl-(acyl-carrier-protein) dehydratase (HAD_h4), EC 4.2.1.59
   [FA0706] 10:0;O-acp [(R)-3-Hydroxydecanoyl-(acyl-carrier-protein)] → H2O, water + [FA0706] 10:1(2E)-acp [10:1(2E)-acp [trans-Dec-2-enoyl-(acyl-carrier-protein)]]  (chloroplast)
   Genes: LOC121971997 or LOC121977020 or LOC122055655 or lcl_NC_055991.1_prot_XP_042473125.1_582
   Evidence: PMID 19101548

40. ketoacyl-(ACP) synthase III (KASIII_h), EC 2.3.1.180
   [FA0705] CoA 2:0 [Acetyl coenzyme A] + H+, proton + Malonyl-acyl-carrier-protein → Coenzyme A + CO2, carbon dioxide + [FA0706] 4:0-acp [Acetoacetyl-(acyl-carrier-protein)]  (chloroplast)
   Genes: LOC121970446 or LOC121975522
   Evidence: PMID 20547590

41. acyl-[acyl-carrier-protein]:NAD+ oxidoreductase (R01403), EC 1.3.1.9
   Nicotinamide adenine dinucleotide + Acyl-[acyl-carrier protein] ⇌ Nicotinamide adenine dinucleotide - reduced + H+, proton + trans-2,3-Dehydroacyl-[acyl-carrier protein]  (chloroplast)
   Genes: LOC121992087 or LOC121996022 or lcl_NC_055988.1_prot_XP_042459603.1_4774 or lcl_NC_055988.1_prot_XP_042459604.1_4775 or lcl_NC_055988.1_prot_XP_042459605.1_4776 or lcl_NC_055989.1_prot_XP_042465080.1_4893 or lcl_NC_055989.1_prot_XP_042465082.1_4894 or lcl_NC_055991.1_prot_XP_042472093.1_1199 or lcl_NC_055992.1_prot_XP_042380123.1_2195 or lcl_NC_055996.1_prot_XP_042400845.1_1004 or lcl_NC_056003.1_prot_XP_042436932.1_1475 or lcl_NC_056005.1_prot_XP_042444029.1_1555

42. (3R)-3-hydroxyacyl-[acyl-carrier-protein]:NADP+ oxidoreductase (R02767), EC 1.1.1.100
   Nicotinamide adenine dinucleotide phosphate + (3R)-3-Hydroxyacyl-[acyl-carrier protein] → Nicotinamide adenine dinucleotide phosphate - reduced + H+, proton + 3-Oxoacyl-[acyl-carrier protein]  (chloroplast)
   Genes: LOC122010406 or LOC122016976 or LOC122041929 or LOC122046451
   Note: Imported from aragem model, gpr from Uniprot

Genes: AtCg00500, At2g38040, At5g15530, lcl_NC_055996.1_prot_XP_042403887.1_2912, lcl_NC_055996.1_prot_XP_042403888.1_2913, At5g16390, LOC121992087, LOC121996022, lcl_NC_055988.1_prot_XP_042459603.1_4774, lcl_NC_055988.1_prot_XP_042459604.1_4775, lcl_NC_055988.1_prot_XP_042459605.1_4776, lcl_NC_055989.1_prot_XP_042465080.1_4893, lcl_NC_055989.1_prot_XP_042465082.1_4894, lcl_NC_055991.1_prot_XP_042472093.1_1199, lcl_NC_055992.1_prot_XP_042380123.1_2195, lcl_NC_055996.1_prot_XP_042400845.1_1004, lcl_NC_056003.1_prot_XP_042436932.1_1475, lcl_NC_056005.1_prot_XP_042444029.1_1555, LOC121971997, LOC121977020, LOC122055655, lcl_NC_055991.1_prot_XP_042473125.1_582, LOC122010406, LOC122016976, LOC122041929, LOC122046451, LOC121988417, LOC121997302, LOC122010307, LOC122032228, LOC122034667, LOC122016630, LOC122018560, LOC122020023, LOC122023646, LOC122025729, LOC121970446, LOC121975522, LOC121967818, LOC121969239, LOC121973050, LOC121974355, LOC121980862, LOC121984735, LOC121990492, LOC121997466, LOC122007319, LOC122053040, lcl_NC_055990.1_prot_XP_042468387.1_761, lcl_NC_055990.1_prot_XP_042470823.1_3730, lcl_NC_055991.1_prot_XP_042374225.1_3995, lcl_NC_055991.1_prot_XP_042473257.1_723, lcl_NC_055991.1_prot_XP_042473258.1_724, lcl_NC_055992.1_prot_XP_042375155.1_192, lcl_NC_055992.1_prot_XP_042378209.1_3770, lcl_NC_055992.1_prot_XP_042379616.1_5357, lcl_NC_055992.1_prot_XP_042380562.1_191, lcl_NC_055993.1_prot_XP_042381306.1_134, lcl_NC_055993.1_prot_XP_042381307.1_136, lcl_NC_055993.1_prot_XP_042384649.1_4005, lcl_NC_055993.1_prot_XP_042385526.1_4967, lcl_NC_055994.1_prot_XP_042389049.1_1710, lcl_NC_055994.1_prot_XP_042389050.1_1711, lcl_NC_055995.1_prot_XP_042393784.1_1834, lcl_NC_055995.1_prot_XP_042393785.1_1835, LOC121991719, LOC121995611, LOC122027139, LOC122029552, LOC122031787, LOC122034220